One subsystem of SRR9205696.asm1 (Gibbons-Lab/2021_microbiome_course_data), a genome-scale metabolic model of an organism or community that the file does not name: 45 reactions and 28 genes.
The model file names no subsystems; reactions are grouped by the subsystem or pathway that their identifiers have in BiGG, VMH, KEGG or MetaCyc, so a group may be only a fragment of its pathway.

1. 3-hydroxyacyl-[acyl-carrier-protein] dehydratase (n-C8:0), EC 2.3.1.-, 2.3.1.85, 2.3.1.86, 4.2.1.58, 4.2.1.59, 4.2.1.61
   (R)-3-Hydroxyoctanoyl-[acyl-carrier protein] => H2O + Trans-Oct-2-enoyl-[acyl-carrier protein]  (cytosol)
   Genes: k141_30_10

2. Enoyl-[acyl-carrier-protein] reductase (NADH) (n-C8:0), EC 2.3.1.-
   H+ + NADH + Trans-Oct-2-enoyl-[acyl-carrier protein] => NAD+ + Octanoyl-ACP (n-C8:0ACP)  (cytosol)
   Genes: k141_11_20

3. Fatty-acyl-ACP hydrolase, EC 3.1.2.21
   H2O + Octanoyl-ACP (n-C8:0ACP) => Acyl carrier protein + H+ + Octanoate (n-C8:0)  (cytosol)

4. Acyl-[acyl-carrier-protein] synthetase  (n-C14:1), EC 6.2.1.20
   Acyl carrier protein + ATP + Tetradecenoate (n-C14:1) => AMP + Diphosphate + Cis-tetradec-7-enoyl-[acyl-carrier protein] (n-C14:1)  (cytosol)
   Genes: k141_18_21 or k141_52_32

5. Acyl-[acyl-carrier-protein] synthetase  (n-C16:1)
   Acyl carrier protein + ATP + Hexadecenoate (n-C16:1) => AMP + Cis-hexadec-9-enoyl-[acyl-carrier protein] (n-C16:1) + Diphosphate  (cytosol)
   Genes: k141_18_21 or k141_52_32

6. Acyl-[acyl-carrier-protein] synthetase  (n-C12:0), EC 6.2.1.
   Acyl carrier protein + ATP + Dodecanoate (n-C12:0) => AMP + Dodecanoyl-ACP (n-C12:0ACP) + Diphosphate  (cytosol)
   Genes: k141_18_21 or k141_52_32

7. Acyl-[acyl-carrier-protein] synthetase  (n-C8:0), EC 6.2.1.
   Acyl carrier protein + ATP + Octanoate (n-C8:0) => AMP + Octanoyl-ACP (n-C8:0ACP) + Diphosphate  (cytosol)
   Genes: k141_18_21 or k141_52_32

8. D-alanine-D-alanine ligase (reversible), EC 6.3.2.4
   2 D-Alanine + ATP <=> ADP + D-Alanyl-D-alanine + H+ + Phosphate  (cytosol)
   Genes: k141_36_149 or k141_58_163

9. UDP-N-acetylmuramoyl-L-alanyl-D-glutamyl-meso-2,6-diaminopimeloyl-D-alanyl-D-alanine synthetase, EC 6.3.2.10
   D-Alanyl-D-alanine + ATP + UDP-N-acetylmuramoyl-L-alanyl-D-gamma-glutamyl-meso-2,6-diaminopimelate => ADP + H+ + Phosphate + UDP-N-acetylmuramoyl-L-alanyl-D-glutamyl-meso-2,6-diaminopimeloyl-D-alanyl-D-alanine  (cytosol)
   Genes: k141_25_16

10. Phospho-N-acetylmuramoyl-pentapeptide-transferase (meso-2,6-diaminopimelate), EC 2.7.8.13
   Undecaprenyl phosphate + UDP-N-acetylmuramoyl-L-alanyl-D-glutamyl-meso-2,6-diaminopimeloyl-D-alanyl-D-alanine => Undecaprenyl-diphospho-N-acetylmuramoyl-L-alanyl-D-glutamyl-meso-2,6-diaminopimeloyl-D-alanyl-D-alanine + UMP  (cytosol)
   Genes: k141_44_131

11. UDP-N-acetylglucosamine-N-acetylmuramyl-(pentapeptide)pyrophosphoryl-undecaprenol N-acetylglucosamine transferase, EC 2.4.1.227
   UDP-N-acetyl-D-glucosamine + Undecaprenyl-diphospho-N-acetylmuramoyl-L-alanyl-D-glutamyl-meso-2,6-diaminopimeloyl-D-alanyl-D-alanine => H+ + Undecaprenyl-diphospho-N-acetylmuramoyl-(N-acetylglucosamine)-L-ala-D-glu-meso-2,6-diaminopimeloyl-D-ala-D-ala + UDP  (cytosol)
   Genes: k141_36_89

12. Fatty-acid-CoA ligase (decanoate transport via vectoral Co-A coupling)
   ATP [cytosol] + CoA [cytosol] + Decanoate (n-C10:0) [periplasm] + H+ [periplasm] => AMP [cytosol] + Decanoyl-CoA (n-C10:0CoA) [cytosol] + H+ [cytosol] + Diphosphate [cytosol]
   Genes: k141_35_173 or k141_47_160 or k141_52_32 or k141_58_73

13. Fatty-acid-CoA thioesterase (decanoate), EC 3.1.2.2
   Decanoyl-CoA (n-C10:0CoA) + H2O => CoA + Decanoate (n-C10:0) + H+  (cytosol)

14. Fatty-acid-CoA ligase (dodecanoate transport via vectoral Co-A coupling)
   ATP [cytosol] + CoA [cytosol] + Dodecanoate (n-C12:0) [periplasm] + H+ [periplasm] => AMP [cytosol] + Dodecanoyl-CoA (n-C12:0CoA) [cytosol] + H+ [cytosol] + Diphosphate [cytosol]
   Genes: k141_35_173 or k141_47_160 or k141_52_32 or k141_58_73

15. Fatty-acid-CoA thioesterase (dodecanoate), EC 3.1.2.2
   Dodecanoyl-CoA (n-C12:0CoA) + H2O => CoA + Dodecanoate (n-C12:0) + H+  (cytosol)

16. Fatty-acid-CoA ligase (tetradecanoate transport via vectoral Co-A coupling)
   ATP [cytosol] + CoA [cytosol] + H+ [periplasm] + Tetradecanoate (n-C14:0) [periplasm] => AMP [cytosol] + H+ [cytosol] + Diphosphate [cytosol] + Tetradecanoyl-CoA (n-C14:0CoA) [cytosol]
   Genes: k141_35_173 or k141_47_160 or k141_52_32 or k141_58_73

17. Fatty-acid-CoA thioesterase (tetradecanoate), EC 3.1.2.2
   H2O + Tetradecanoyl-CoA (n-C14:0CoA) => CoA + H+ + Tetradecanoate (n-C14:0)  (cytosol)

18. Fatty-acid-CoA ligase (tetradecenoate transport via vectoral Co-A coupling)
   ATP [cytosol] + CoA [cytosol] + H+ [periplasm] + Tetradecenoate (n-C14:1) [periplasm] => AMP [cytosol] + H+ [cytosol] + Diphosphate [cytosol] + Tetradecenoyl-CoA (n-C14:1CoA) [cytosol]
   Genes: k141_35_173 or k141_47_160 or k141_52_32 or k141_58_73

19. Fatty-acid-CoA thioesterase (tetradecenoate)
   H2O + Tetradecenoyl-CoA (n-C14:1CoA) => CoA + H+ + Tetradecenoate (n-C14:1)  (cytosol)

20. Fatty-acid-CoA ligase (hexadecanoate transport via vectoral Co-A coupling)
   ATP [cytosol] + CoA [cytosol] + H+ [periplasm] + Hexadecanoate (n-C16:0) [periplasm] => AMP [cytosol] + H+ [cytosol] + Palmitoyl-CoA (n-C16:0CoA) [cytosol] + Diphosphate [cytosol]
   Genes: k141_35_173 or k141_47_160 or k141_52_32 or k141_58_73

21. Fatty-acid-CoA thioesterase (hexadecanoate), EC 3.1.2.2, 3.1.2.22
   H2O + Palmitoyl-CoA (n-C16:0CoA) => CoA + H+ + Hexadecanoate (n-C16:0)  (cytosol)

22. Fatty-acid-CoA ligase (hexadecenoate transport via vectoral Co-A coupling)
   ATP [cytosol] + CoA [cytosol] + H+ [periplasm] + Hexadecenoate (n-C16:1) [periplasm] => AMP [cytosol] + H+ [cytosol] + Hexadecenoyl-CoA (n-C16:1CoA) [cytosol] + Diphosphate [cytosol]
   Genes: k141_35_173 or k141_47_160 or k141_52_32 or k141_58_73

23. Fatty-acid-CoA thioesterase (hexadecenoate)
   H2O + Hexadecenoyl-CoA (n-C16:1CoA) => CoA + H+ + Hexadecenoate (n-C16:1)  (cytosol)

24. Fatty-acid-CoA ligase (octadecanoate transport via vectoral Co-A coupling)
   ATP [cytosol] + CoA [cytosol] + H+ [periplasm] + Octadecanoate (n-C18:0) [periplasm] => AMP [cytosol] + H+ [cytosol] + Diphosphate [cytosol] + Stearoyl-CoA (n-C18:0CoA) [cytosol]
   Genes: k141_35_173 or k141_47_160 or k141_52_32 or k141_58_73

25. Fatty-acid-CoA thioesterase (octadecanoate), EC 3.1.2.2
   H2O + Stearoyl-CoA (n-C18:0CoA) => CoA + H+ + Octadecanoate (n-C18:0)  (cytosol)

26. Fatty-acid-CoA ligase (octadecenoate transport via vectoral Co-A coupling)
   ATP [cytosol] + CoA [cytosol] + H+ [periplasm] + Octadecenoate (n-C18:1) [periplasm] => AMP [cytosol] + H+ [cytosol] + Octadecenoyl-CoA (n-C18:1CoA) [cytosol] + Diphosphate [cytosol]
   Genes: k141_35_173 or k141_47_160 or k141_52_32 or k141_58_73

27. Fatty-acid-CoA thioesterase (octadecenoate)
   H2O + Octadecenoyl-CoA (n-C18:1CoA) => CoA + H+ + Octadecenoate (n-C18:1)  (cytosol)

28. Fatty-acid-CoA ligase (hexanoate transport via vectoral Co-A coupling)
   ATP [cytosol] + CoA [cytosol] + H+ [periplasm] + Hexanoate (n-C6:0) [periplasm] => AMP [cytosol] + H+ [cytosol] + Hexanoyl-CoA (n-C6:0CoA) [cytosol] + Diphosphate [cytosol]
   Genes: k141_35_173 or k141_47_160 or k141_52_32 or k141_58_73

29. Fatty-acid-CoA thioesterase (hexanoate)
   H2O + Hexanoyl-CoA (n-C6:0CoA) => CoA + H+ + Hexanoate (n-C6:0)  (cytosol)

30. Fatty-acid-CoA ligase (octanoate transport via vectoral Co-A coupling)
   ATP [cytosol] + CoA [cytosol] + H+ [periplasm] + Octanoate (n-C8:0) [periplasm] => AMP [cytosol] + H+ [cytosol] + Octanoyl-CoA (n-C8:0CoA) [cytosol] + Diphosphate [cytosol]
   Genes: k141_35_173 or k141_47_160 or k141_52_32 or k141_58_73

31. Glucosamine-1-phosphate N-acetyltransferase, EC 2.3.1.157, 2.3.1.4
   Acetyl-CoA + D-Glucosamine 1-phosphate => N-Acetyl-D-glucosamine 1-phosphate + CoA + H+  (cytosol)
   Genes: k141_20_7

32. UDP-N-acetylglucosamine diphosphorylase, EC 2.7.7.23
   N-Acetyl-D-glucosamine 1-phosphate + H+ + UTP => Diphosphate + UDP-N-acetyl-D-glucosamine  (cytosol)
   Genes: k141_20_7

33. UDP-N-acetylglucosamine 1-carboxyvinyltransferase, EC 2.5.1.7
   Phosphoenolpyruvate + UDP-N-acetyl-D-glucosamine => Phosphate + UDP-N-acetyl-3-O-(1-carboxyvinyl)-D-glucosamine  (cytosol)
   Genes: k141_14_99

34. UDP-N-acetylenolpyruvoylglucosamine reductase, EC 1.3.1.98
   H+ + NADPH + UDP-N-acetyl-3-O-(1-carboxyvinyl)-D-glucosamine => NADP+ + UDP-N-acetylmuramate  (cytosol)
   Genes: k141_34_58

35. UDP-N-acetylmuramoyl-L-alanine synthetase, EC 6.3.2.8
   L-Alanine + ATP + UDP-N-acetylmuramate => ADP + H+ + Phosphate + UDP-N-acetylmuramoyl-L-alanine  (cytosol)
   Genes: k141_36_90

36. UDP-N-acetylmuramoyl-L-alanyl-D-glutamate synthetase, EC 6.3.2.9
   ATP + D-Glutamate + UDP-N-acetylmuramoyl-L-alanine => ADP + H+ + Phosphate + UDP-N-acetylmuramoyl-L-alanyl-D-glutamate  (cytosol)
   Genes: k141_44_130

37. UDP-N-acetylmuramoyl-L-alanyl-D-glutamyl-meso-2,6-diaminopimelate synthetase, EC 6.3.2.13
   Meso-2,6-Diaminoheptanedioate + ATP + UDP-N-acetylmuramoyl-L-alanyl-D-glutamate => ADP + H+ + Phosphate + UDP-N-acetylmuramoyl-L-alanyl-D-gamma-glutamyl-meso-2,6-diaminopimelate  (cytosol)
   Genes: k141_44_132

38. UTP-glucose-1-phosphate uridylyltransferase (irreversible), EC 2.7.7.64, 2.7.7.9
   D-Glucose 1-phosphate + H+ + UTP => Diphosphate + UDPglucose  (cytosol)
   Genes: k141_39_1

39. Glutamine-fructose-6-phosphate transaminase, EC 2.6.1.16
   D-Fructose 6-phosphate + L-Glutamine => D-Glucosamine 6-phosphate + L-Glutamate  (cytosol)
   Genes: k141_58_18

40. Phosphoglucosamine mutase, EC 5.4.2.10
   D-Glucosamine 1-phosphate <=> D-Glucosamine 6-phosphate  (cytosol)
   Genes: k141_58_187 or k141_58_22

41. Glutamate racemase, EC 5.1.1.3
   D-Glutamate <=> L-Glutamate  (cytosol)
   Genes: k141_63_95

42. Mannose-1-phosphate guanylyltransferase (GDP), EC 2.7.7.22
   GDP + H+ + D-Mannose 1-phosphate => GDP-D-mannose + Phosphate  (cytosol)
   Genes: k141_25_14 or k141_39_1

43. Myo-inositol 1-phosphatase, EC 3.1.3.25
   H2O + 1D-myo-Inositol 1-phosphate => Myo-Inositol + Phosphate  (cytosol)
   Genes: k141_58_19 or k141_8_34

44. Undecaprenyl-diphosphatase
   H2O + Undecaprenyl diphosphate => H+ + Phosphate + Undecaprenyl phosphate  (cytosol)
   Genes: k141_36_104 or k141_36_209

45. Undecaprenyl-diphosphatase (periplasm)
   H2O + Undecaprenyl diphosphate => H+ + Phosphate + Undecaprenyl phosphate  (extracellular space)
   Genes: k141_36_104

Genes: k141_30_10, k141_18_21, k141_52_32, k141_36_149, k141_58_163, k141_11_20, k141_35_173, k141_47_160, k141_58_73, k141_20_7, k141_39_1, k141_58_18, k141_63_95, k141_25_14, k141_58_19, k141_8_34, k141_44_131, k141_58_187, k141_58_22, k141_44_132, k141_14_99, k141_36_89, k141_44_130, k141_36_90, k141_34_58, k141_36_104, k141_36_209, k141_25_16

Subsystem: Cell Envelope Biosynthesis